One subsystem of SRR9206473.asm1 (Gibbons-Lab/2021_microbiome_course_data), a genome-scale metabolic model of an organism or community that the file does not name: 15 reactions and 17 genes.
The model file names no subsystems; reactions are grouped by the subsystem or pathway that their identifiers have in BiGG, VMH, KEGG or MetaCyc, so a group may be only a fragment of its pathway.

1. FRD, EC 1.3.5.1
   Flavin adenine dinucleotide reduced + Fumarate -> Flavin adenine dinucleotide oxidized + Succinate  (cytosol)
   Genes: k141_2485_27

2. Succinyl-CoA synthetase (ADP-forming), EC 6.2.1.5
   ATP + Coenzyme A + Succinate <-> ADP + Phosphate + Succinyl-CoA  (cytosol)
   Genes: k141_2485_22

3. Fumarate reductase
   Fumarate + Menaquinol 8 -> Menaquinone 8 + Succinate  (cytosol)
   Genes: k141_2485_27 or k141_2946_2

4. Fumarate reductase, EC 1.3.99.1
   2-Demethylmenaquinol 8 + Fumarate -> 2-Demethylmenaquinone 8 + Succinate  (cytosol)
   Genes: k141_2485_27 or k141_2946_2

5. Fumarase, EC 4.2.1.2
   Fumarate + H2O <-> L-Malate  (cytosol)
   Genes: k141_1930_107 or k141_62_37

6. Malate dehydrogenase, EC 1.1.1.299, 1.1.1.37
   L-Malate + Nicotinamide adenine dinucleotide <-> H+ + Nicotinamide adenine dinucleotide - reduced + Oxaloacetate  (cytosol)
   Genes: k141_823_28

7. Citrate synthase, EC 2.3.3.1, 2.3.3.16, 2.3.3.3
   Acetyl-CoA + H2O + Oxaloacetate -> Citrate + Coenzyme A + H+  (cytosol)
   Genes: k141_1218_154

8. Aconitate hydratase, EC 4.2.1.3
   Citrate <-> Isocitrate  (cytosol)
   Genes: k141_1218_152 or (k141_683_13 and k141_683_14)

9. Aconitase (half-reaction B, Isocitrate hydro-lyase), EC 4.2.1.3
   Cis-Aconitate + H2O <-> Isocitrate  (cytosol)
   Genes: k141_1218_152

10. Isocitrate dehydrogenase (NADP), EC 1.1.1.42
   Isocitrate + Nicotinamide adenine dinucleotide phosphate <-> 2-Oxoglutarate + CO2 + Nicotinamide adenine dinucleotide phosphate - reduced  (cytosol)
   Genes: k141_1218_153

11. 2-Oxogluterate dehydrogenase, EC 1.2.1.52, 1.2.4.2, 1.8.1.4, 2.3.1.61
   2-Oxoglutarate + Coenzyme A + Nicotinamide adenine dinucleotide -> CO2 + Nicotinamide adenine dinucleotide - reduced + Succinyl-CoA  (cytosol)
   Genes: k141_2485_25 or k141_62_29

12. MNXR84838
   2-Oxoglutarate + Coenzyme A + 2 Oxidized ferredoxin -> CO2 + 2 Reduced ferredoxin + H+ + Succinyl-CoA  (cytosol)
   Genes: k141_2946_122 and k141_2946_123

13. 2 oxoglutarate decarboxylase, EC 4.1.1.71
   2-Oxoglutarate + H+ -> CO2 + Succinic semialdehyde  (cytosol)
   Genes: k141_4264_32 or k141_4268_10

14. Aconitase (half-reaction A, Citrate hydro-lyase), EC 4.2.1.3
   Citrate <-> Cis-Aconitate + H2O  (cytosol)
   Genes: k141_1218_152

15. Succinate dehydrogenase, EC 1.3.5.1
   Flavin adenine dinucleotide reduced + Fumarate -> Flavin adenine dinucleotide oxidized + Succinate  (cytosol)
   Genes: k141_2485_27 or k141_2946_2

Subsystem: Citric Acid Cycle